A KEGG organism pathway
Organism: Rhodococcus sp. 11-3 (Prokaryotes > Bacteria > Actinomycetota > Rhodococcus)
Genes are placed on KEGG's reference pathway by orthology. The organism may not use every step.
Only part of this genome's gene assignments is listed here. (part 1 of 2)

Reaction sequence 1 (genes listed for only part of it)
Step 1: 5-Phospho-alpha-D-ribose 1-diphosphate <=> 1-(5-Phospho-D-ribosyl)-ATP. 1-(5-Phospho-D-ribosyl)-ATP + Diphosphate <=> ATP + 5-Phospho-alpha-D-ribose 1-diphosphate (R01071, EC 2.4.2.17). Catalysed by ATP phosphoribosyltransferase: hisG (KZJ41_14770).
Step 2: 1-(5-Phospho-D-ribosyl)-ATP <=> Phosphoribosyl-AMP. 1-(5-Phospho-D-ribosyl)-ATP + H2O <=> Phosphoribosyl-AMP + Diphosphate (R04035, EC 3.6.1.31). Catalysed by phosphoribosyl-ATP pyrophosphohydrolase: KZJ41_14765.
Step 3: Phosphoribosyl-AMP <=> 5-(5-Phospho-D-ribosylaminoformimino)-1-(5-phosphoribosyl)-imidazole-4-carboxamide. Phosphoribosyl-AMP + H2O <=> 5-(5-Phospho-D-ribosylaminoformimino)-1-(5-phosphoribosyl)-imidazole-4-carboxamide (R04037, EC 3.5.4.19). Catalysed by phosphoribosyl-AMP cyclohydrolase: hisI (KZJ41_15975).
Step 4: 5-(5-Phospho-D-ribosylaminoformimino)-1-(5-phosphoribosyl)-imidazole-4-carboxamide <=> N-(5'-Phospho-D-1'-ribulosylformimino)-5-amino-1-(5''-phospho-D-ribosyl)-4-imidazolecarboxamide (R04640, EC 5.3.1.16). Catalysed by phosphoribosyl isomerase A: priA (KZJ41_15990).
Step 5: N-(5'-Phospho-D-1'-ribulosylformimino)-5-amino-1-(5''-phospho-D-ribosyl)-4-imidazolecarboxamide <=> D-erythro-1-(Imidazol-4-yl)glycerol 3-phosphate. N-(5'-Phospho-D-1'-ribulosylformimino)-5-amino-1-(5''-phospho-D-ribosyl)-4-imidazolecarboxamide + L-Glutamine <=> D-erythro-1-(Imidazol-4-yl)glycerol 3-phosphate + 1-(5'-Phosphoribosyl)-5-amino-4-imidazolecarboxamide + L-Glutamate (R04558, EC 4.3.2.10). Catalysed by imidazole glycerol-phosphate synthase subunit HisF: hisF (KZJ41_15980); imidazole glycerol-phosphate synthase subunit HisH: hisH (KZJ41_16000).
Step 6: D-erythro-1-(Imidazol-4-yl)glycerol 3-phosphate <=> 3-(Imidazol-4-yl)-2-oxopropyl phosphate. D-erythro-1-(Imidazol-4-yl)glycerol 3-phosphate <=> 3-(Imidazol-4-yl)-2-oxopropyl phosphate + H2O (R03457, EC 4.2.1.19). Catalysed by imidazoleglycerol-phosphate dehydratase: hisB (KZJ41_16015).
Step 7: 3-(Imidazol-4-yl)-2-oxopropyl phosphate <=> L-Histidinol phosphate. Reaction R03243.
Step 8: L-Histidinol phosphate <=> L-Histidinol. L-Histidinol phosphate + H2O <=> L-Histidinol + Orthophosphate (R03013, EC 3.1.3.15). Catalysed by histidinol-phosphatase: hisN (KZJ41_17925).
Step 9: L-Histidinol <=> L-Histidinal. L-Histidinol + NAD+ <=> L-Histidinal + NADH + H+ (R03012, EC 1.1.1.23). Catalysed by histidinol dehydrogenase: hisD (KZJ41_16025).
Step 10: L-Histidinal <=> L-Histidine. L-Histidinal + H2O + NAD+ <=> L-Histidine + NADH + H+ (R01163, EC 1.1.1.23). Catalysed by histidinol dehydrogenase: hisD.

Reaction sequence 2 (genes listed for only part of it)
Step 1: Pyruvate <=> (S)-2-Acetolactate. (S)-2-Acetolactate + CO2 <=> 2 Pyruvate (R00226, EC 2.2.1.6). Catalysed by acetolactate synthase I/III small subunit: ilvN (KZJ41_17450).
Step 2: (S)-2-Acetolactate <=> 3-Hydroxy-3-methyl-2-oxobutanoic acid (R05071, EC 1.1.1.86). Catalysed by ketol-acid reductoisomerase: ilvC (KZJ41_17445).
Step 3: 3-Hydroxy-3-methyl-2-oxobutanoic acid <=> (R)-2,3-Dihydroxy-3-methylbutanoate. (R)-2,3-Dihydroxy-3-methylbutanoate + NADP+ <=> 3-Hydroxy-3-methyl-2-oxobutanoic acid + NADPH + H+ (R04440, EC 1.1.1.86). Catalysed by ketol-acid reductoisomerase: ilvC.
Alternative to steps 2-3: (S)-2-Acetolactate => (R)-2,3-Dihydroxy-3-methylbutanoate. (R)-2,3-Dihydroxy-3-methylbutanoate + NADP+ <=> (S)-2-Acetolactate + NADPH + H+ (R04439, EC 1.1.1.86). Catalysed by ketol-acid reductoisomerase: ilvC.
Step 4: (R)-2,3-Dihydroxy-3-methylbutanoate <=> 3-Methyl-2-oxobutanoic acid. (R)-2,3-Dihydroxy-3-methylbutanoate <=> 3-Methyl-2-oxobutanoic acid + H2O (R04441, EC 4.2.1.9). Catalysed by dihydroxy-acid dehydratase: ilvD (KZJ41_17465), ilvD (KZJ41_24830).
Step 5: 3-Methyl-2-oxobutanoic acid <=> L-Valine. Reaction R01214.
Step 6: New starting compound: 2-Oxobutanoate <=> (S)-2-Aceto-2-hydroxybutanoate. Pyruvate + 2-Oxobutanoate <=> (S)-2-Aceto-2-hydroxybutanoate + CO2 (R08648, EC 2.2.1.6). Catalysed by acetolactate synthase I/III small subunit: ilvN.
Step 7: (S)-2-Aceto-2-hydroxybutanoate <=> (R)-3-Hydroxy-3-methyl-2-oxopentanoate (R05069, EC 1.1.1.86). Catalysed by ketol-acid reductoisomerase: ilvC.
Step 8: (R)-3-Hydroxy-3-methyl-2-oxopentanoate <=> (R)-2,3-Dihydroxy-3-methylpentanoate. (R)-2,3-Dihydroxy-3-methylpentanoate + NADP+ <=> (R)-3-Hydroxy-3-methyl-2-oxopentanoate + NADPH + H+ (R05068, EC 1.1.1.86). Catalysed by ketol-acid reductoisomerase: ilvC.
Step 9: (R)-2,3-Dihydroxy-3-methylpentanoate <=> (S)-3-Methyl-2-oxopentanoic acid. (R)-2,3-Dihydroxy-3-methylpentanoate <=> (S)-3-Methyl-2-oxopentanoic acid + H2O (R05070, EC 4.2.1.9). Catalysed by dihydroxy-acid dehydratase: ilvD.
Step 10: (S)-3-Methyl-2-oxopentanoic acid <=> L-Isoleucine. Reaction R02199.

Reaction sequence 3 (genes listed for only part of it)
Step 1: D-Glyceraldehyde 3-phosphate + Pyruvate <=> 1-Deoxy-D-xylulose 5-phosphate. Pyruvate + D-Glyceraldehyde 3-phosphate <=> 1-Deoxy-D-xylulose 5-phosphate + CO2 (R05636, EC 2.2.1.7). Catalysed by 1-deoxy-D-xylulose-5-phosphate synthase: dxs (KZJ41_13420).
Step 2: 1-Deoxy-D-xylulose 5-phosphate <=> 2-C-Methyl-D-erythritol 4-phosphate. 2-C-Methyl-D-erythritol 4-phosphate + NADP+ <=> 1-Deoxy-D-xylulose 5-phosphate + NADPH + H+ (R05688, EC 1.1.1.267). Catalysed by 1-deoxy-D-xylulose-5-phosphate reductoisomerase: dxr (KZJ41_12665).
Step 3: 2-C-Methyl-D-erythritol 4-phosphate <=> 4-(Cytidine 5'-diphospho)-2-C-methyl-D-erythritol. 2-C-Methyl-D-erythritol 4-phosphate + CTP <=> 4-(Cytidine 5'-diphospho)-2-C-methyl-D-erythritol + Diphosphate (R05633, EC 2.7.7.60). Catalysed by 2-C-methyl-D-erythritol 4-phosphate cytidylyltransferase: ispD (KZJ41_03635).
Step 4: 4-(Cytidine 5'-diphospho)-2-C-methyl-D-erythritol <=> 2-Phospho-4-(cytidine 5'-diphospho)-2-C-methyl-D-erythritol. Reaction R05634.
Step 5: 2-Phospho-4-(cytidine 5'-diphospho)-2-C-methyl-D-erythritol <=> 2-C-Methyl-D-erythritol 2,4-cyclodiphosphate. 2-Phospho-4-(cytidine 5'-diphospho)-2-C-methyl-D-erythritol <=> 2-C-Methyl-D-erythritol 2,4-cyclodiphosphate + CMP (R05637, EC 4.6.1.12). Catalysed by 2-C-methyl-D-erythritol 2,4-cyclodiphosphate synthase: ispF (KZJ41_03640).
Step 6: 2-C-Methyl-D-erythritol 2,4-cyclodiphosphate <=> 1-Hydroxy-2-methyl-2-butenyl 4-diphosphate. 2-C-Methyl-D-erythritol 2,4-cyclodiphosphate + 2 Reduced ferredoxin <=> 1-Hydroxy-2-methyl-2-butenyl 4-diphosphate + H2O + 2 Oxidized ferredoxin (R08689, EC 1.17.7.1). Catalysed by (E)-4-hydroxy-3-methylbut-2-enyl-diphosphate synthase: ispG (KZJ41_12675). Alternatively: 1-Hydroxy-2-methyl-2-butenyl 4-diphosphate + H2O + Oxidized flavodoxin <=> 2-C-Methyl-D-erythritol 2,4-cyclodiphosphate + Reduced flavodoxin (R10859, EC 1.17.7.3). Catalysed by (E)-4-hydroxy-3-methylbut-2-enyl-diphosphate synthase: ispG.
Step 7: 1-Hydroxy-2-methyl-2-butenyl 4-diphosphate <=> Isopentenyl diphosphate. Reaction R05884.
Step 8: Isopentenyl diphosphate <=> Dimethylallyl diphosphate (R01123, EC 5.3.3.2). Catalysed by isopentenyl-diphosphate Delta-isomerase: idi (KZJ41_18830).

Reaction sequence 4 (genes listed for only part of it)
Step 1: Phosphoenolpyruvate + D-Erythrose 4-phosphate <=> 2-Dehydro-3-deoxy-D-arabino-heptonate 7-phosphate. Phosphoenolpyruvate + D-Erythrose 4-phosphate + H2O <=> 2-Dehydro-3-deoxy-D-arabino-heptonate 7-phosphate + Orthophosphate (R01826, EC 2.5.1.54). Catalysed by 3-deoxy-7-phosphoheptulonate synthase: KZJ41_06505.
Step 2: 2-Dehydro-3-deoxy-D-arabino-heptonate 7-phosphate <=> 3-Dehydroquinate. 2-Dehydro-3-deoxy-D-arabino-heptonate 7-phosphate <=> 3-Dehydroquinate + Orthophosphate (R03083, EC 4.2.3.4). Catalysed by 3-dehydroquinate synthase: aroB (KZJ41_14065).
Step 3: 3-Dehydroquinate <=> 3-Dehydroshikimate. 3-Dehydroquinate <=> 3-Dehydroshikimate + H2O (R03084, EC 4.2.1.10). Catalysed by 3-dehydroquinate dehydratase II: aroQ (KZJ41_26570).
Step 4: 3-Dehydroshikimate <=> Shikimate. Reaction R02413.
Step 5: Shikimate <=> Shikimate 3-phosphate. Reaction R02412.
Step 6: Shikimate 3-phosphate <=> 5-O-(1-Carboxyvinyl)-3-phosphoshikimate. Phosphoenolpyruvate + Shikimate 3-phosphate <=> Orthophosphate + 5-O-(1-Carboxyvinyl)-3-phosphoshikimate (R03460, EC 2.5.1.19). Catalysed by 3-phosphoshikimate 1-carboxyvinyltransferase: aroA (KZJ41_18200).
Step 7: 5-O-(1-Carboxyvinyl)-3-phosphoshikimate <=> Chorismate. 5-O-(1-Carboxyvinyl)-3-phosphoshikimate <=> Chorismate + Orthophosphate (R01714, EC 4.2.3.5). Catalysed by chorismate synthase: aroC (KZJ41_14055).

Reaction sequence 5
Step 1: D-Glucose 1-phosphate <=> dTDP-glucose. dTTP + D-Glucose 1-phosphate <=> Diphosphate + dTDP-glucose (R02328, EC 2.7.7.24). Catalysed by glucose-1-phosphate thymidylyltransferase: rfbA (KZJ41_01575).
Step 2: dTDP-glucose <=> dTDP-4-oxo-6-deoxy-D-glucose. dTDP-glucose <=> dTDP-4-oxo-6-deoxy-D-glucose + H2O (R06513, EC 4.2.1.46). Catalysed by dTDP-glucose 4,6-dehydratase: rfbB (KZJ41_01580).
Step 3: dTDP-4-oxo-6-deoxy-D-glucose <=> dTDP-4-dehydro-beta-L-rhamnose (R06514, EC 5.1.3.13). Catalysed by dTDP-4-dehydrorhamnose 3,5-epimerase: KZJ41_01570.
Step 4: dTDP-4-dehydro-beta-L-rhamnose <=> dTDP-L-rhamnose. dTDP-L-rhamnose + NADP+ <=> dTDP-4-dehydro-beta-L-rhamnose + NADPH + H+ (R02777, EC 1.1.1.133). Catalysed by dTDP-4-dehydrorhamnose reductase: rfbD (KZJ41_18355).

Reaction sequence 6 (genes listed for only part of it)
Step 1: Acetyl-CoA + Oxaloacetate <=> Citrate. Reaction R00351.
Step 2: Citrate <=> cis-Aconitate. Citrate <=> cis-Aconitate + H2O (R01325, EC 4.2.1.3). Catalysed by aconitate hydratase A / 2-methylisocitrate dehydratase: acnA (KZJ41_14445).
Step 3: cis-Aconitate <=> Isocitrate. Isocitrate <=> cis-Aconitate + H2O (R01900, EC 4.2.1.3). Catalysed by aconitate hydratase A / 2-methylisocitrate dehydratase: acnA.
Step 4: Isocitrate <=> Glyoxylate. Isocitrate <=> Succinate + Glyoxylate (R00479, EC 4.1.3.1). Catalysed by isocitrate/methylisocitrate lyase: aceA (KZJ41_20875).
Step 5: Acetyl-CoA + Glyoxylate => (S)-Malate. Reaction R00472 or R00473 then R10612.
Step 6: (S)-Malate <=> Oxaloacetate. Reaction R00342.

Reaction sequence 7 (genes listed for only part of it)
Step 1: 3-Methyl-2-oxobutanoic acid + Acetyl-CoA <=> alpha-Isopropylmalate. alpha-Isopropylmalate + CoA <=> Acetyl-CoA + 3-Methyl-2-oxobutanoic acid + H2O (R01213, EC 2.3.3.13). Catalysed by 2-isopropylmalate synthase: leuA (KZJ41_02660).
Step 2: alpha-Isopropylmalate <=> (2R,3S)-3-Isopropylmalate. alpha-Isopropylmalate <=> 2-Isopropylmaleate + H2O (R03968, EC 4.2.1.33). Catalysed by 3-isopropylmalate/(R)-2-methylmalate dehydratase large subunit: leuC (KZJ41_17380); 3-isopropylmalate/(R)-2-methylmalate dehydratase small subunit: leuD (KZJ41_17375). Then: (2R,3S)-3-Isopropylmalate <=> 2-Isopropylmaleate + H2O (R04001, EC 4.2.1.33). Catalysed by 3-isopropylmalate/(R)-2-methylmalate dehydratase large subunit: leuC; 3-isopropylmalate/(R)-2-methylmalate dehydratase small subunit: leuD.
Step 3: (2R,3S)-3-Isopropylmalate => 4-Methyl-2-oxopentanoate. Reaction R04426 then R01652.

Reaction sequence 8 (genes listed for only part of it)
Step 1: L-Glutamyl-tRNA(Glu) <=> (S)-4-Amino-5-oxopentanoate. Reaction R04109.
Step 2: (S)-4-Amino-5-oxopentanoate <=> 5-Aminolevulinate. 5-Aminolevulinate <=> (S)-4-Amino-5-oxopentanoate (R02272, EC 5.4.3.8). Catalysed by glutamate-1-semialdehyde 2,1-aminomutase: hemL (KZJ41_20335).
Step 3: 5-Aminolevulinate <=> Porphobilinogen. 2 5-Aminolevulinate <=> Porphobilinogen + 2 H2O (R00036, EC 4.2.1.24). Catalysed by porphobilinogen synthase: hemB (KZJ41_20390).
Step 4: Porphobilinogen <=> Hydroxymethylbilane. 4 Porphobilinogen + H2O <=> Hydroxymethylbilane + 4 Ammonia (R00084, EC 2.5.1.61). Catalysed by hydroxymethylbilane synthase: hemC (KZJ41_20400).
Step 5: Hydroxymethylbilane <=> Uroporphyrinogen III. Reaction R03165.
Step 6: Uroporphyrinogen III <=> Precorrin 2. 2 S-Adenosyl-L-methionine + Uroporphyrinogen III <=> 2 S-Adenosyl-L-homocysteine + Precorrin 2 (R03194, EC 2.1.1.107). Catalysed by uroporphyrin-III C-methyltransferase / precorrin-2 dehydrogenase / sirohydrochlorin ferrochelatase: cobA (KZJ41_12730).
Step 7: Precorrin 2 <=> Sirohydrochlorin. Precorrin 2 + NAD+ <=> Sirohydrochlorin + NADH + H+ (R03947, EC 1.3.1.76). Catalysed by uroporphyrin-III C-methyltransferase / precorrin-2 dehydrogenase / sirohydrochlorin ferrochelatase: cobA.
Step 8: Sirohydrochlorin <=> Siroheme. Siroheme + 2 H+ <=> Fe2+ + Sirohydrochlorin (R02864, EC 4.99.1.4). Catalysed by uroporphyrin-III C-methyltransferase / precorrin-2 dehydrogenase / sirohydrochlorin ferrochelatase: cobA.

Reaction sequence 9 (genes listed for only part of it)
Step 1: L-Glutamate <=> L-Glutamyl-tRNA(Glu). tRNA(Glu) + L-Glutamate + ATP <=> L-Glutamyl-tRNA(Glu) + Diphosphate + AMP (R05578, EC 6.1.1.17). Catalysed by glutamyl-tRNA synthetase: gluQRS (KZJ41_01910), gltX (KZJ41_17415).
Step 2: L-Glutamyl-tRNA(Glu) <=> (S)-4-Amino-5-oxopentanoate. Reaction R04109.
Step 3: (S)-4-Amino-5-oxopentanoate <=> 5-Aminolevulinate. Reaction R02272 (hemL), as in step 2 of reaction sequence 8.
Step 4: 5-Aminolevulinate <=> Porphobilinogen. Reaction R00036 (hemB), as in step 3 of reaction sequence 8.
Step 5: Porphobilinogen <=> Hydroxymethylbilane. Reaction R00084 (hemC), as in step 4 of reaction sequence 8.
Step 6: Hydroxymethylbilane <=> Uroporphyrinogen III. Reaction R03165.
Step 7: Uroporphyrinogen III <=> Coproporphyrinogen III. Uroporphyrinogen III <=> Coproporphyrinogen III + 4 CO2 (R03197, EC 4.1.1.37). Catalysed by uroporphyrinogen decarboxylase: hemE (KZJ41_13460).
Step 8: Coproporphyrinogen III <=> Protoporphyrinogen IX. Reaction R03220 or R06895.
Step 9: Protoporphyrinogen IX => Protoporphyrin. Reaction R03222 or R09489 or R12605.
Step 10: Protoporphyrin <=> Heme. Reaction R00310.

Reaction sequence 10 (genes listed for only part of it)
Step 1: D-Glucose 1-phosphate <=> ADP-glucose. ATP + D-Glucose 1-phosphate <=> Diphosphate + ADP-glucose (R00948, EC 2.7.7.27). Catalysed by glucose-1-phosphate adenylyltransferase: glgC (KZJ41_09550).
Step 2: ADP-glucose <=> Amylose. Reaction R02421.
Step 3: Amylose <=> Starch (R02110, EC 2.4.1.18). Catalysed by 1,4-alpha-glucan branching enzyme: glgB (KZJ41_11495).
Step 4: Starch <=> Maltodextrin. Starch + n H2O <=> (n+1) Maltodextrin (R11261, EC 3.2.1.68). Catalysed by isoamylase: glgX (KZJ41_16180), glgX (KZJ41_17645).
Step 5: Maltodextrin <=> 1-alpha-D-[(1->4)-alpha-D-Glucosyl](n-1)-alpha-D-glucopyranoside (R01824, EC 5.4.99.15). Catalysed by (1->4)-alpha-D-glucan 1-alpha-D-glucosylmutase: treY (KZJ41_16185).
Step 6: 1-alpha-D-[(1->4)-alpha-D-Glucosyl](n-1)-alpha-D-glucopyranoside <=> alpha,alpha-Trehalose. 1-alpha-D-[(1->4)-alpha-D-Glucosyl](n-1)-alpha-D-glucopyranoside + H2O <=> alpha,alpha-Trehalose + Maltodextrin (R11256, EC 3.2.1.141). Catalysed by maltooligosyltrehalose trehalohydrolase: treZ (KZJ41_16275).

Reaction sequence 11 (genes listed for only part of it)
Step 1: Ammonia <=> L-Glutamine. ATP + L-Glutamate + Ammonia <=> ADP + Orthophosphate + L-Glutamine (R00253, EC 6.3.1.2). Catalysed by glutamine synthetase: KZJ41_23345.
Step 2: L-Glutamine <=> Carbamoyl phosphate. 2 ATP + L-Glutamine + HCO3- + H2O <=> 2 ADP + Orthophosphate + L-Glutamate + Carbamoyl phosphate (R00575, EC 6.3.5.5). Catalysed by carbamoyl-phosphate synthase large subunit: carB (KZJ41_14145); carbamoyl-phosphate synthase small subunit: carA (KZJ41_14140).
Step 3: Carbamoyl phosphate <=> L-Citrulline. Carbamoyl phosphate + L-Ornithine <=> Orthophosphate + L-Citrulline (R01398, EC 2.1.3.3). Catalysed by ornithine carbamoyltransferase: argF (KZJ41_15370).
Step 4: L-Citrulline <=> N-(L-Arginino)succinate. Reaction R01954.
Step 5: N-(L-Arginino)succinate <=> L-Arginine. N-(L-Arginino)succinate <=> Fumarate + L-Arginine (R01086, EC 4.3.2.1). Catalysed by argininosuccinate lyase: argH (KZJ41_15355).
Step 6: L-Arginine <=> CO2 + Ammonia. Reaction R13308.

Reaction sequence 12 (genes listed for only part of it)
Step 1: L-Glutamate + L-Cysteine => gamma-L-Glutamyl-L-cysteine. ATP + L-Glutamate + L-Cysteine <=> ADP + Orthophosphate + gamma-L-Glutamyl-L-cysteine (R00894, EC 6.3.2.2). Catalysed by glutamate---cysteine ligase: egtA (KZJ41_07840).
Step 2: New starting compound: L-Histidine => Hercynine. L-Histidine + 3 S-Adenosyl-L-methionine + H+ <=> Hercynine + 3 S-Adenosyl-L-homocysteine (R01169, EC 2.1.1.44). Catalysed by L-histidine Nalpha-methyltransferase: egtD (KZJ41_07855).
Step 3: gamma-L-Glutamyl-L-cysteine + Hercynine => gamma-L-Glutamyl-S-(hercyn-2-yl)-L-cysteine S-oxide. Hercynine + gamma-L-Glutamyl-L-cysteine + Oxygen <=> gamma-L-Glutamyl-S-(hercyn-2-yl)-L-cysteine S-oxide + H2O (R11013, EC 1.14.99.50). Catalysed by gamma-glutamyl hercynylcysteine S-oxide synthase: egtB (KZJ41_07845).
Step 4: gamma-L-Glutamyl-S-(hercyn-2-yl)-L-cysteine S-oxide => S-(Hercyn-2-yl)-L-cysteine S-oxide. gamma-L-Glutamyl-S-(hercyn-2-yl)-L-cysteine S-oxide + H2O <=> S-(Hercyn-2-yl)-L-cysteine S-oxide + L-Glutamate (R11021, EC 3.5.1.118). Catalysed by gamma-glutamyl hercynylcysteine S-oxide hydrolase: egtC (KZJ41_07850).
Step 5: S-(Hercyn-2-yl)-L-cysteine S-oxide => Ergothioneine. Reaction R11023.

Reaction sequence 13 (genes listed for only part of it)
Step 1: Lycopene <=> gamma-Carotene (R05341, EC 5.5.1.19). Catalysed by lycopene beta-cyclase: KZJ41_12155.
Step 2: gamma-Carotene <=> beta-Carotene (R03824, EC 5.5.1.19). Catalysed by lycopene beta-cyclase: KZJ41_12155.
Step 3: beta-Carotene <=> beta-Cryptoxanthin. Reaction R07558.
Step 4: beta-Cryptoxanthin <=> Zeaxanthin. Reaction R07559.

Further reactions
15-cis-Phytoene <=> all-trans-Phytofluene. 15-cis-Phytoene + Acceptor <=> all-trans-Phytofluene + Reduced acceptor (R09692, EC 1.3.99.28, 1.3.99.29, 1.3.99.31). Catalysed by phytoene desaturase: crtI (KZJ41_16545).
all-trans-Phytofluene <=> all-trans-zeta-Carotene. all-trans-Phytofluene + Acceptor <=> all-trans-zeta-Carotene + Reduced acceptor (R04787, EC 1.3.99.28, 1.3.99.29, 1.3.99.31). Catalysed by phytoene desaturase: crtI.
all-trans-zeta-Carotene <=> all-trans-Neurosporene. all-trans-zeta-Carotene + Reduced acceptor + Oxygen <=> all-trans-Neurosporene + 2 H2O + Acceptor (R04798, EC 1.3.99.26, 1.3.99.28, 1.3.99.31). Catalysed by phytoene desaturase: crtI.
all-trans-Neurosporene <=> Lycopene. all-trans-Neurosporene + Reduced acceptor + Oxygen <=> Lycopene + Acceptor + 2 H2O (R04800, EC 1.3.99.26, 1.3.99.31). Catalysed by phytoene desaturase: crtI.
Acetyl-CoA <=> Acetoacetyl-CoA. 2 Acetyl-CoA <=> CoA + Acetoacetyl-CoA (R00238, EC 2.3.1.9). Catalysed by acetyl-CoA C-acetyltransferase: KZJ41_02455.
Isochorismate <=> 2-Succinyl-5-enolpyruvyl-6-hydroxy-3-cyclohexene-1-carboxylate. Isochorismate + 2-Oxoglutarate <=> 2-Succinyl-5-enolpyruvyl-6-hydroxy-3-cyclohexene-1-carboxylate + CO2 (R08165, EC 2.2.1.9). Catalysed by 2-succinyl-5-enolpyruvyl-6-hydroxy-3-cyclohexene-1-carboxylate synthase: menD (KZJ41_20165).
2-Succinylbenzoate <=> 2-Succinylbenzoyl-CoA. ATP + 2-Succinylbenzoate + CoA <=> AMP + Diphosphate + 2-Succinylbenzoyl-CoA (R04030, EC 6.2.1.26). Catalysed by o-succinylbenzoate---CoA ligase: menE (KZJ41_20255).
1,4-Dihydroxy-2-naphthoyl-CoA <=> 1,4-Dihydroxy-2-naphthoate. 1,4-Dihydroxy-2-naphthoyl-CoA + H2O <=> 1,4-Dihydroxy-2-naphthoate + CoA (R07262, EC 3.1.2.28). Catalysed by 1,4-dihydroxy-2-naphthoyl-CoA hydrolase: KZJ41_15050.
Hydrogen peroxide <=> Oxygen. 2 Hydrogen peroxide <=> Oxygen + 2 H2O (R00009, EC 1.11.1.6). Catalysed by catalase: KZJ41_03110, KZJ41_21490.
Glycine <=> Ammonia. Glycine + Tetrahydrofolate + NAD+ <=> 5,10-Methylenetetrahydrofolate + Ammonia + CO2 + NADH + H+ (R01221, EC 1.4.1.27). Catalysed by glycine cleavage system P protein (glycine dehydrogenase): gcvP (KZJ41_15145); dihydrolipoyl dehydrogenase: lpdA (KZJ41_20970), lpdA (KZJ41_23630); glycine cleavage system T protein (aminomethyltransferase): gcvT (KZJ41_16720); glycine cleavage system H protein: gcvH (KZJ41_15170).
GTP <=> 2,5-Diamino-6-(5-phospho-D-ribosylamino)pyrimidin-4(3H)-one. GTP + 4 H2O <=> Formate + 2,5-Diamino-6-(5-phospho-D-ribosylamino)pyrimidin-4(3H)-one + 2 Orthophosphate (R00425, EC 3.5.4.25). Catalysed by 3,4-dihydroxy 2-butanone 4-phosphate synthase / GTP cyclohydrolase II: KZJ41_14230.
2,5-Diamino-6-(5-phospho-D-ribosylamino)pyrimidin-4(3H)-one <=> 5-Amino-6-(5'-phosphoribosylamino)uracil. 2,5-Diamino-6-(5-phospho-D-ribosylamino)pyrimidin-4(3H)-one + H2O <=> 5-Amino-6-(5'-phosphoribosylamino)uracil + Ammonia (R03459, EC 3.5.4.26). Catalysed by diaminohydroxyphosphoribosylaminopyrimidine deaminase / 5-amino-6-(5-phosphoribosylamino)uracil reductase: ribD (KZJ41_14220).
5-Amino-6-(5'-phosphoribosylamino)uracil <=> 5-Amino-6-(5'-phospho-D-ribitylamino)uracil. 5-Amino-6-(5'-phospho-D-ribitylamino)uracil + NADP+ <=> 5-Amino-6-(5'-phosphoribosylamino)uracil + NADPH + H+ (R03458, EC 1.1.1.193). Catalysed by diaminohydroxyphosphoribosylaminopyrimidine deaminase / 5-amino-6-(5-phosphoribosylamino)uracil reductase: ribD.
D-Ribulose 5-phosphate <=> L-3,4-Dihydroxybutan-2-one 4-phosphate. D-Ribulose 5-phosphate <=> L-3,4-Dihydroxybutan-2-one 4-phosphate + Formate (R07281, EC 4.1.99.12). Catalysed by 3,4-dihydroxy 2-butanone 4-phosphate synthase / GTP cyclohydrolase II: KZJ41_14230.
5-Amino-6-(1-D-ribitylamino)uracil + L-3,4-Dihydroxybutan-2-one 4-phosphate <=> 6,7-Dimethyl-8-(D-ribityl)lumazine. 5-Amino-6-(1-D-ribitylamino)uracil + L-3,4-Dihydroxybutan-2-one 4-phosphate <=> 6,7-Dimethyl-8-(D-ribityl)lumazine + 2 H2O + Orthophosphate (R04457, EC 2.5.1.78). Catalysed by 6,7-dimethyl-8-ribityllumazine synthase: ribH (KZJ41_14235).
D-Fructose 6-phosphate <=> D-Mannose 6-phosphate. D-Mannose 6-phosphate <=> D-Fructose 6-phosphate (R00772, EC 5.3.1.8). Catalysed by mannose-6-phosphate isomerase: manA (KZJ41_18295), manA (KZJ41_22090).
Indoleglycerol phosphate <=> Indole. Indoleglycerol phosphate <=> Indole + D-Glyceraldehyde 3-phosphate (R02340, EC 4.2.1.20). Catalysed by tryptophan synthase alpha chain: trpA (KZJ41_15915).
L-Methionine <=> S-Adenosyl-L-methionine. Orthophosphate + Diphosphate + S-Adenosyl-L-methionine <=> ATP + L-Methionine + H2O (R00177, EC 2.5.1.6). Catalysed by S-adenosylmethionine synthetase: metK (KZJ41_14175).
(2S,4S)-4-Hydroxy-2,3,4,5-tetrahydrodipicolinate <=> 2,3,4,5-Tetrahydrodipicolinate. 2,3,4,5-Tetrahydrodipicolinate + NAD+ + H2O <=> (2S,4S)-4-Hydroxy-2,3,4,5-tetrahydrodipicolinate + NADH + H+ (R04198, EC 1.17.1.8). Catalysed by 4-hydroxy-tetrahydrodipicolinate reductase: dapB (KZJ41_12895).
(2S,4S)-4-Hydroxy-2,3,4,5-tetrahydrodipicolinate <=> 2,3,4,5-Tetrahydrodipicolinate. 2,3,4,5-Tetrahydrodipicolinate + NADP+ + H2O <=> (2S,4S)-4-Hydroxy-2,3,4,5-tetrahydrodipicolinate + NADPH + H+ (R04199, EC 1.17.1.8). Catalysed by 4-hydroxy-tetrahydrodipicolinate reductase: dapB.
LL-2,6-Diaminoheptanedioate <=> meso-2,6-Diaminoheptanedioate (R02735, EC 5.1.1.7). Catalysed by diaminopimelate epimerase: dapF (KZJ41_13115).
meso-2,6-Diaminoheptanedioate <=> L-Lysine. meso-2,6-Diaminoheptanedioate <=> L-Lysine + CO2 (R00451, EC 4.1.1.20). Catalysed by diaminopimelate decarboxylase: lysA (KZJ41_11325).
L-Serine <=> O-Acetyl-L-serine. L-Serine + Acetyl-CoA <=> O-Acetyl-L-serine + CoA (R00586, EC 2.3.1.30). Catalysed by serine O-acetyltransferase: KZJ41_08035.
N-(5-Phospho-D-ribosyl)anthranilate <=> 1-(2-Carboxyphenylamino)-1-deoxy-D-ribulose 5-phosphate (R03509, EC 5.3.1.24). Catalysed by phosphoribosyl isomerase A: priA.
1-(2-Carboxyphenylamino)-1-deoxy-D-ribulose 5-phosphate <=> Indoleglycerol phosphate. 1-(2-Carboxyphenylamino)-1-deoxy-D-ribulose 5-phosphate <=> Indoleglycerol phosphate + CO2 + H2O (R03508, EC 4.1.1.48). Catalysed by indole-3-glycerol phosphate synthase: trpC (KZJ41_15925).
Indoleglycerol phosphate <=> L-Tryptophan. L-Serine + Indoleglycerol phosphate <=> L-Tryptophan + D-Glyceraldehyde 3-phosphate + H2O (R02722, EC 4.2.1.20). Catalysed by tryptophan synthase alpha chain: trpA.
3-Methyl-2-oxobutanoic acid <=> 2-Dehydropantoate. 5,10-Methylenetetrahydrofolate + 3-Methyl-2-oxobutanoic acid + H2O <=> Tetrahydrofolate + 2-Dehydropantoate (R01226, EC 2.1.2.11). Catalysed by 3-methyl-2-oxobutanoate hydroxymethyltransferase: panB (KZJ41_16825).
L-Aspartate <=> beta-Alanine. L-Aspartate <=> beta-Alanine + CO2 (R00489, EC 4.1.1.15). Catalysed by glutamate decarboxylase: KZJ41_28015.
(R)-Pantoate + beta-Alanine <=> Pantothenate. ATP + (R)-Pantoate + beta-Alanine <=> AMP + Diphosphate + Pantothenate (R02473, EC 6.3.2.1). Catalysed by pantoate--beta-alanine ligase: panC (KZJ41_03500).
L-Homoserine <=> O-Phospho-L-homoserine. ATP + L-Homoserine <=> ADP + O-Phospho-L-homoserine (R01771, EC 2.7.1.39). Catalysed by homoserine kinase: thrB (KZJ41_11340).
O-Phospho-L-homoserine <=> L-Threonine. O-Phospho-L-homoserine + H2O <=> L-Threonine + Orthophosphate (R01466, EC 4.2.3.1). Catalysed by threonine synthase: thrC (KZJ41_11335).
delta-Carotene <=> alpha-Carotene (R06962, EC 5.5.1.19). Catalysed by lycopene beta-cyclase: KZJ41_12155.
Prephenate <=> Phenylpyruvate. Prephenate <=> Phenylpyruvate + H2O + CO2 (R01373, EC 4.2.1.51). Catalysed by prephenate dehydratase: pheA (KZJ41_00975).
L-Arogenate <=> L-Phenylalanine. L-Arogenate <=> L-Phenylalanine + H2O + CO2 (R00691, EC 4.2.1.51). Catalysed by prephenate dehydratase: pheA.
Ultra-long-chain mono-unsaturated (3R)-3-hydroxyacyl-[acyl-carrier protein] <=> Ultra-long-chain mono-unsaturated trans-2-enoyl-[acyl-carrier protein]. Ultra-long-chain mono-unsaturated (3R)-3-hydroxyacyl-[acyl-carrier protein] <=> Ultra-long-chain mono-unsaturated trans-2-enoyl-[acyl-carrier protein] + H2O (R13268, EC 4.2.1.-). Catalysed by meromycolic acid (3R)-3-hydroxyacyl-[acyl-carrier protein] dehydratase HadB: hadB (KZJ41_20100).
Ultra-long-chain mono-unsaturated trans-2-enoyl-[acyl-carrier protein] <=> Ultra-long-chain mono-unsaturated acyl-[acyl-carrier protein]. Ultra-long-chain mono-unsaturated acyl-[acyl-carrier protein] + NAD+ <=> Ultra-long-chain mono-unsaturated trans-2-enoyl-[acyl-carrier protein] + NADH + H+ (R13269, EC 1.3.1.118). Catalysed by meromycolic acid enoyl-[acyl-carrier protein] reductase: fabI (KZJ41_14480).

Name of this pathway: Biosynthesis of secondary metabolites - Rhodococcus sp. 11-3
KEGG pathway rhou01110
Class: Pathway map
